# Porphyrin metabolism - Leptolyngbya sp. 15MV
KEGG pathway lepv00860
Organism: Leptolyngbya sp. 15MV (Prokaryotes > Bacteria > Cyanobacteriota > Leptolyngbya)
Projected from a reference pathway through KEGG orthologs, so not all of it need apply to this organism.
Only part of this genome's gene assignments is listed here.
Class: Metabolism > Metabolism of cofactors and vitamins

[Reactions]
- Uroporphyrinogen III => Precorrin 2. 2 S-Adenosyl-L-methionine + Uroporphyrinogen III <=> 2 S-Adenosyl-L-homocysteine + Precorrin 2 (R03194, EC 2.1.1.107). Catalysed by uroporphyrin-III C-methyltransferase: cobA (J4558_18385).
- Hydrogenobyrinate a,c diamide => Cob(II)yrinate a,c diamide. Hydrogenobyrinate a,c diamide + Cobalt ion + ATP + H2O <=> Cob(II)yrinate a,c diamide + Orthophosphate + ADP + H+ (R05227, EC 6.6.1.2). Catalysed by cobaltochelatase CobS: cobS (J4558_15785), cobS (J4558_17500).
- 5-Aminolevulinate => Porphobilinogen. 2 5-Aminolevulinate <=> Porphobilinogen + 2 H2O (R00036, EC 4.2.1.24). Catalysed by porphobilinogen synthase: hemB (J4558_10500).
- Glycine => 5-Aminolevulinate. Succinyl-CoA + Glycine <=> 5-Aminolevulinate + CoA + CO2 (R00830, EC 2.3.1.37). Catalysed by 5-aminolevulinate synthase: hemA (J4558_00400), hemA (J4558_10830).
- Magnesium protoporphyrin monomethyl ester => 13(1)-Hydroxy-magnesium-protoporphyrin IX 13-monomethyl ester. Magnesium protoporphyrin monomethyl ester + NADPH + H+ + Oxygen <=> 13(1)-Hydroxy-magnesium-protoporphyrin IX 13-monomethyl ester + NADP+ + H2O (R06265, EC 1.14.13.81). Catalysed by magnesium-protoporphyrin IX monomethyl ester (oxidative) cyclase: acsF (J4558_20220), acsF (J4558_20670).
- 13(1)-Hydroxy-magnesium-protoporphyrin IX 13-monomethyl ester => 13(1)-Oxo-magnesium-protoporphyrin IX 13-monomethyl ester. 13(1)-Hydroxy-magnesium-protoporphyrin IX 13-monomethyl ester + NADPH + H+ + Oxygen <=> 13(1)-Oxo-magnesium-protoporphyrin IX 13-monomethyl ester + NADP+ + 2 H2O (R06266, EC 1.14.13.81). Catalysed by magnesium-protoporphyrin IX monomethyl ester (oxidative) cyclase: acsF.
- 13(1)-Oxo-magnesium-protoporphyrin IX 13-monomethyl ester => Divinylprotochlorophyllide. 13(1)-Oxo-magnesium-protoporphyrin IX 13-monomethyl ester + NADPH + H+ + Oxygen <=> Divinylprotochlorophyllide + NADP+ + 2 H2O (R06267, EC 1.14.13.81). Catalysed by magnesium-protoporphyrin IX monomethyl ester (oxidative) cyclase: acsF.
- Chlorophyllide => Chlorophyll a. Chlorophyllide + Phytyl diphosphate <=> Chlorophyll a + Diphosphate (R06284, EC 2.5.1.62). Catalysed by chlorophyll/bacteriochlorophyll a synthase: chlG (J4558_20180).
- Chlorophyllide => 3-Vinylbacteriochlorophyllide a. Chlorophyllide + 2 Reduced ferredoxin + ATP + H2O + 2 H+ <=> 3-Vinylbacteriochlorophyllide a + 2 Oxidized ferredoxin + ADP + Orthophosphate (R09053, EC 1.3.7.15). Catalysed by 3,8-divinyl chlorophyllide a/chlorophyllide a reductase subunit Y: bchY (J4558_11800).
- 3-Vinylbacteriochlorophyllide a => 3-Hydroxyethylbacteriochlorophyllide a. 3-Vinylbacteriochlorophyllide a + H2O <=> 3-Hydroxyethylbacteriochlorophyllide a (R09054, EC 4.2.1.165). Catalysed by 3-vinyl bacteriochlorophyllide hydratase: bchF (J4558_05600).
- Bacteriochlorophyllide b => Geranylgeranyl bacteriochlorophyllide b. Bacteriochlorophyllide b + Geranylgeranyl diphosphate <=> Geranylgeranyl bacteriochlorophyllide b + Diphosphate (R11517, EC 2.5.1.133). Catalysed by chlorophyll/bacteriochlorophyll a synthase: chlG.
- Bacteriochlorophyllide a => Geranylgeranyl bacteriochlorophyllide a. Geranylgeranyl diphosphate + Bacteriochlorophyllide a <=> Geranylgeranyl bacteriochlorophyllide a + Diphosphate (R11514, EC 2.5.1.133). Catalysed by chlorophyll/bacteriochlorophyll a synthase: chlG.
- Chlorophyllide => 3-Hydroxyethylchlorophyllide a. Chlorophyllide + H2O <=> 3-Hydroxyethylchlorophyllide a (R09059, EC 4.2.1.165). Catalysed by 3-vinyl bacteriochlorophyllide hydratase: bchF.
- 3-Hydroxyethylchlorophyllide a => 3-Hydroxyethylbacteriochlorophyllide a. 3-Hydroxyethylchlorophyllide a + 2 Reduced ferredoxin + ATP + H2O + 2 H+ <=> 3-Hydroxyethylbacteriochlorophyllide a + 2 Oxidized ferredoxin + ADP + Orthophosphate (R09060, EC 1.3.7.15). Catalysed by 3,8-divinyl chlorophyllide a/chlorophyllide a reductase subunit Y: bchY.
- Chlorophyllide b => Chlorophyll b. Chlorophyllide b + Phytyl diphosphate <=> Chlorophyll b + Diphosphate (R09067, EC 2.5.1.62). Catalysed by chlorophyll/bacteriochlorophyll a synthase: chlG.
- Protochlorophyllide => Chlorophyllide. Chlorophyllide + Oxidized ferredoxin + 2 ADP + 2 Orthophosphate <=> Protochlorophyllide + Reduced ferredoxin + 2 ATP + 2 H2O (R06282, EC 1.3.7.7). Catalysed by light-independent protochlorophyllide reductase subunit L: bchL (J4558_13450).
- Fe2+ => Fe3+. Oxygen + 4 Fe2+ + 4 H+ <=> 4 Fe3+ + 2 H2O (R00078, EC 1.16.3.1). Catalysed by bacterioferritin: bfr (J4558_20455), bfr (J4558_24635).
- Heme O => Heme A. Heme O + H2O + 2 Acceptor <=> Heme A + 2 Reduced acceptor (R07412, EC 1.17.99.9). Catalysed by heme a synthase: J4558_06225.
- Heme => Biliverdin-IX-delta + Fe2+. Heme + 3 Reduced acceptor + 3 Oxygen <=> Biliverdin-IX-delta + CO + Fe2+ + 3 Acceptor + 3 H2O (R11816, EC 1.14.99.58). Catalysed by heme oxygenase (biliverdin-IX-beta and delta-forming): J4558_12580.
- Heme => Biliverdin-IX-beta + Fe2+. Heme + 3 Reduced acceptor + 3 Oxygen <=> Biliverdin-IX-beta + CO + Fe2+ + 3 Acceptor + 3 H2O (R11817, EC 1.14.99.58). Catalysed by heme oxygenase (biliverdin-IX-beta and delta-forming): J4558_12580.
